Thiamine metabolism in Anaerostipes hadrus
Subsystem of 245018.3 (emmamglass/ProbioticsAndWomensHealth), a genome-scale metabolic model of Anaerostipes hadrus. It holds 10 reactions and 11 genes.
The model file names no subsystems; reactions are grouped by the subsystem or pathway that their identifiers have in BiGG, VMH, KEGG or MetaCyc, so a group may be only a fragment of its pathway.
Gene identifiers with a prefix, such as bprl:CL2_03200, appear to be sequence matches in KEGG and can belong to other species.

1. 1-Deoxy-D-Xylulose-5-Phosphate Synthase (rxn27845_c), EC 2.2.1.7
   Pyruvate + H+ + Glyceraldehyde3-phosphate => 1-deoxy-D-xylulose5-phosphate + CO2  (cytosol)
   Genes: bprl:CL2_03200 or bprl:CL2_19290

2. 2-(2-carboxy-4-methylthiazol-5-yl)ethyl phosphate isomerase (rxn16823_c), EC 5.3.99.10
   (2R,5Z)-4-methyl-5-[2-(phosphonatooxy)ethylidene]-2,5-dihydro-1,3-thiazole-2-carboxylate => 2-(2-Carboxy-4-methylthiazol-5-yl)ethyl phosphate  (cytosol)
   Genes: acac:EYQ97_11215

3. Hydroxymethylpyrimidine Kinase (Phosphorylating) (rxn28046_c), EC 2.7.1.49
   Toxopyrimidine + ATP <=> ADP + H+ + 4-Amino-5-phosphomethyl-2-methylpyrimidine  (cytosol)
   Genes: bprl:CL2_13270

4. Hydroxymethylpyrimidine Phosphokinase (rxn28109_c), EC 2.7.4.7
   4-Amino-5-phosphomethyl-2-methylpyrimidine + ATP <=> 4-Amino-2-methyl-5-diphosphomethylpyrimidine + ADP  (cytosol)
   Genes: bprl:CL2_13270

5. Tmp-Ppase (rxn29006_c), EC 2.5.1.3
   4-Methyl-5--2-phosphoethyl-thiazole + H+ + 4-Amino-2-methyl-5-diphosphomethylpyrimidine <=> PPi + Thiamine phosphate  (cytosol)
   Genes: bprl:CL2_10760 or pbk:Back11_63430

6. ATP:thiamin-phosphate phosphotransferase (rxn38718_c), EC 2.7.4.16
   Thiamine phosphate + ATP => TPP + ADP  (cytosol)
   Genes: msj:MSSAC_4377

7. Thiamin Diphosphate Phosphohydrolase (rxn31790_c), EC 3.6.1.15
   H2O + TPP <=> Phosphate + H+ + Thiamine phosphate  (cytosol)
   Genes: psuu:Psuf_007680 or bprl:CL2_24670

8. Rxnqt-4191.D (rxn33098_c), EC 3.1.3.-, 3.1.3.100, 3.1.3.2
   H2O + Thiamine phosphate => Thiamin + Phosphate + H+  (cytosol)
   Genes: psuu:Psuf_007680 or bprl:CL2_24670

9. Thiamine Pyrophosphokinase (rxn32226_c), EC 2.7.6.2
   ATP + Thiamin <=> AMP + TPP + H+  (cytosol)
   Genes: bprl:CL2_24680

10. Hydroxyethylthiazole Kinase (rxn31983_c), EC 2.7.1.50
   4-Methyl-5--2-hydroxyethyl-thiazole + ATP <=> ADP + H+ + 4-Methyl-5--2-phosphoethyl-thiazole  (cytosol)
   Genes: bprl:CL2_10750

Genes: msj:MSSAC_4377, psuu:Psuf_007680, bprl:CL2_24670, bprl:CL2_03200, bprl:CL2_19290, bprl:CL2_24680, acac:EYQ97_11215, bprl:CL2_13270, bprl:CL2_10760, pbk:Back11_63430, bprl:CL2_10750